Selenocompound metabolism in Neisseria meningitidis M7124
Subsystem of 1095685.4 (emmamglass/PATHGENN), a genome-scale metabolic model of Neisseria meningitidis M7124. It holds 5 reactions and 18 genes.
The model file names no subsystems; reactions are grouped by the subsystem or pathway that their identifiers have in BiGG, VMH, KEGG or MetaCyc, so a group may be only a fragment of its pathway.
Identifiers like rpa:RPA0753 are KEGG genes, often of other species, which seem to stand in for this genome's matching genes.

reaction | equation | compartment | EC | gene rule | PMID
ATP:selenate adenylyltransferase | Selenate + ATP <-> PPi + Adenylylselenate | cytosol | 2.7.7.4 | rpa:RPA0753 or nmc:NMC1093 or nmc:NMC1094 or taz:TREAZ_1731 or pmob:HG718_01310 or sno:Snov_3279 or brk:CWS35_01960 or lug:FPZ22_04235 or met:M446_5479 | -
Hydrogen selenide:NADP+ oxidoreductase | Selenite + 3 NADPH + 4 H+ <-> Selenide + 3 H2O + 3 NADP | cytosol | 1.8.1.-, 1.8.1.9 | nme:NMB1324 or sali:L593_11230 or git:C6V83_10585 or myv:G155_13275 or ipo:Ilyop_2474 or hdl:HALDL1_09755 | -
methaneselenol:NADP+ oxidoreductase | Methylselenic acid + 2 NADPH + 3 H+ <-> Methaneselenol + 2 H2O + 2 NADP | cytosol | 1.8.1.9 | nme:NMB1324 or sali:L593_11230 or git:C6V83_10585 or myv:G155_13275 or ipo:Ilyop_2474 or hdl:HALDL1_09755 | -
Selenocystathionine L-homocysteine-lyase (deaminating) | Selenocystathionine + H2O <-> Selenohomocysteine + NH3 + Pyruvate | cytosol | 4.4.1.8 | nla:NLA_14270 | -
5-methyltetrahydropteroyltri-L-glutamate:L-selenohomocysteine Se-methyltransferase | 5-Methyltetrahydropteroyltri-L-glutamate + Selenohomocysteine <-> Tetrahydropteroyltri-L-glutamate + Selenomethionine | cytosol | 2.1.1.13, 2.1.1.14 | daa:AKL17_2636 or nmd:NMBG2136_0917 | -